GLYOXYLATE AND DICARBOXYLATE METABOLISM in an organism or community that the file does not name
Subsystem of reduced_model_S2 (LewisLabUCSD/iCHO3K), a genome-scale metabolic model of an organism or community that the file does not name. It holds 10 reactions and 30 genes.

reaction | equation | compartment | EC | gene rule | PMID
GLXO1: glyoxylate oxidase | h2o + NAD+ + glyoxylate → 2 H+ + NADH + oxalate | cytosol | - | Ldha or Ldhb or Uevld or LOC100751672 | -
GLYCLTDym: Glycolate dehydrogenase (NADP), mitochondrial | glyoxylate + H+ + NADPH → NADP+ + glycolate c2h3o3 | mitochondrion | 1.1.1.79 | - | -
HPYRDCm: hydroxypyruvate decarboxylase, mitochondria | H+ + hydroxypyruvate → co2 + glycolaldehyde | mitochondrion | 4.1.1.40 | - | -
GCALDDm: Glycolaldehyde dehydrogenase, mitochondrial | h2o + NAD+ + glycolaldehyde → 2 H+ + NADH + glycolate c2h3o3 | mitochondrion | 1.2.1.21 | Aldh7a1 or Aldh1b1 or Aldh2 or Aldh4a1 or Aldh5a1 or Aldh6a1 | -
HPYRR2x: hydroxypyruvate reductase (NADH) | H+ + NADH + hydroxypyruvate → NAD+ + (s)-glycerate | cytosol | - | Grhpr or Ldhb or Ldha or LOC100770821 | -
HPYRRx: hydroxypyruvate reductase (NADH) | H+ + NADH + hydroxypyruvate → NAD+ + d-glycerate | cytosol | 1.1.1.26, 1.1.1.29, 1.1.1.81 | Grhpr or Ldhb or Ldha or LOC100770821 | -
GLYCK2: glycerate kinase | atp c10h12n5o13p3 + d-glycerate → H+ + adp c10h12n5o10p2 + d-glycerate 2-phosphate | cytosol | 2.7.1.165, 2.7.1.31 | Glyctk | -
KHK2: ketohexokinase (D-xylulose) | atp c10h12n5o13p3 + d-xylulose → H+ + adp c10h12n5o10p2 + d-xylulose 1-phosphate | cytosol | - | Khk | -
FBA4: D-Fructose 1-phosphate D-glyceraldehyde-3-phosphate-lyase | d-xylulose 1-phosphate ⇌ dihydroxyacetone phosphate + glycolaldehyde | cytosol | 4.1.2.19 | Aldoa or Aldoc or Aldob or LOC100753853 | -
GCALDD: Glycolaldehyde dehydrogenase | h2o + NAD+ + glycolaldehyde → 2 H+ + NADH + glycolate c2h3o3 | cytosol | 1.2.1.21 | Aldh1a3 or LOC100755596 or LOC100761706 or LOC100768654 or LOC100757658 or LOC100757371 or LOC100768367 or Aldh7a1 or Aldh9a1 or Aldh3b2 or Aldh1a2 or LOC100756470 or Aldh8a1 | -